# Sulfur cycle - Chlorocebus sabaeus (green monkey)
KEGG pathway csab01320
Organism: Chlorocebus sabaeus (green monkey) (Eukaryotes > Animals > Mammals > Primates)
Derived from the reference map by orthology, which does not show that the pathway is active here.
Class: Pathway map

## Reactions
- Sulfate => Adenylyl sulfate. ATP + Sulfate <=> Diphosphate + Adenylyl sulfate (R00529, EC 2.7.7.4). Catalysed by 3'-phosphoadenosine 5'-phosphosulfate synthase: PAPSS2 (103216205), PAPSS1 (103236083).
- Adenylyl sulfate => 3'-Phosphoadenylyl sulfate. ATP + Adenylyl sulfate <=> ADP + 3'-Phosphoadenylyl sulfate (R00509, EC 2.7.1.25). Catalysed by 3'-phosphoadenosine 5'-phosphosulfate synthase: PAPSS2, PAPSS1.
